Path2Models BMID000000142312: Glycerophospholipid metabolism
Organism: Chlamydia trachomatis L2b/CV204
12 reactions and 21 genes.
The model assigns no subsystems; reactions are grouped by the KEGG pathway of their KEGG reaction, so a group may be only a fragment of its pathway. Arrows are two-way because the pipeline did not curate directions.

- H(+) + CMP + 3-sn-phosphatidyl-L-serine <-> a CDP-diacylglycerol + L-serine in the intracellular. CDP-diacylglycerol:L-serine 3-phosphatidyltransferase (EC 2.7.8.8), encoded by L2BCV204_00879 or MetaCyc_GJU4_879_MONOMER.
- H(+) + diphosphate(3-) + a CDP-diacylglycerol <-> H(+) + a 1,2-diacylglycerol-3-phosphate + CTP(3-) in the intracellular. CTP:phosphatidate cytidyltransferase (EC 2.7.7.41), encoded by L2BCV204_00470 or MetaCyc_GJU4_478_MONOMER.
- a 1,2-diacylglycerol-3-phosphate + CoA <-> 1-acyl-sn-glycerol 3-phosphate + acyl-CoA in the intracellular. acyl-CoA:1-acyl-sn-glycerol-3-phosphate 2-O-acyltransferase (EC 2.3.1.51), encoded by L2BCV204_00472 or L2BCV204_00823 or MetaCyc_GJU4_480_MONOMER or MetaCyc_GJU4_824_MONOMER.
- CoA + 1-acyl-sn-glycerol 3-phosphate <-> acyl-CoA + sn-glycerol 3-phosphate(2-) in the intracellular. acyl-CoA:sn-glycerol-3-phosphate 1-O-acyltransferase (EC 2.3.1.15), encoded by L2BCV204_00857 or L2BCV204_00862 or MetaCyc_GJU4_858_MONOMER.
- H(+) + NADH(2-) + glycerone phosphate <-> sn-glycerol 3-phosphate(2-) + NAD(+) in the intracellular. sn-Glycerol-3-phosphate:NAD+ 2-oxidoreductase (EC 1.1.1.261, 1.1.1.8, 1.1.1.94), encoded by L2BCV204_00754.
- H(+) + NADPH + glycerone phosphate <-> NADP(+) + sn-glycerol 3-phosphate(2-) in the intracellular. sn-Glycerol-3-phosphate:NADP+ 2-oxidoreductase (EC 1.1.1.261, 1.1.1.94), encoded by L2BCV204_00754 or MetaCyc_GJU4_755_MONOMER.
- H(+) + CMP + 3-(3-sn-phosphatidyl)-sn-glycerol 1-phosphate <-> a CDP-diacylglycerol + sn-glycerol 3-phosphate(2-) in the intracellular. CDP-diacylglycerol:sn-glycerol-3-phosphate 3-phosphatidyltransferase (EC 2.7.8.5), encoded by L2BCV204_00520 or L2BCV204_00845 or MetaCyc_GJU4_526_MONOMER or MetaCyc_GJU4_847_MONOMER.
- H2O + 3-(3-sn-phosphatidyl)-sn-glycerol 1-phosphate <-> sn-glycerol 3-phosphate(2-) + phosphate in the intracellular. Phosphatidylglycerophosphate phosphohydrolase (EC 3.1.3.27), no gene assigned.
- H(+) + a 1,2-diacylglycerol-3-phosphate + choline <-> a 1,2-diacyl-sn-glycero-3-phosphocholine + H2O in the intracellular. Phosphatidylcholine phosphatidohydrolase (EC 3.1.4.4), encoded by MetaCyc_GJU4_298_MONOMER.
- ethanolamine + 3-sn-phosphatidyl-L-serine <-> sn-glycero-3-phosphoethanolamine zwitterion + L-serine in the intracellular. L-1-phosphatidylethanolamine:L-serine phosphatidyltransferase (EC 2.7.8.29), encoded by L2BCV204_00738.
- H(+) + 3-sn-phosphatidyl-L-serine <-> CO(2) + sn-glycero-3-phosphoethanolamine zwitterion in the intracellular. Phsophatidyl-L-serine carboxy-lyase (EC 4.1.1.65), encoded by L2BCV204_00738 or MetaCyc_GJU4_739_MONOMER.
- 2-acyl-sn-glycero-3-phosphoethanolamine + acyl-[acyl-carrier protein] <-> sn-glycero-3-phosphoethanolamine zwitterion + holo-[acyl-carrier protein] in the intracellular. 2-Acyl-sn-glycero-3-phosphoethanolamine O-acyltransferase (EC 2.3.1.40), encoded by MetaCyc_GJU4_825_MONOMER.